Pathway: Microbial metabolism in diverse environments - Antiquaquibacter oligotrophicus (part 2 of 2)
KEGG pathway aog01120
Organism: Antiquaquibacter oligotrophicus (Prokaryotes > Bacteria > Actinomycetota > Antiquaquibacter)
Derived from the reference map by orthology, which does not show that the pathway is active here.

## Further reactions
Succinate semialdehyde <=> Succinate. Succinate semialdehyde + NADP+ + H2O <=> Succinate + NADPH + H+ (R00714, EC 1.2.1.16, 1.2.1.79). Catalysed by succinate-semialdehyde dehydrogenase / glutarate-semialdehyde dehydrogenase: LH407_03050, LH407_08450, LH407_10205.
L-Glutamate <=> L-Glutamine. 2 L-Glutamate + NADP+ <=> L-Glutamine + 2-Oxoglutarate + NADPH + H+ (R00114, EC 1.4.1.13). Catalysed by glutamate synthase (NADPH) large chain: gltB; glutamate synthase (NADPH) small chain: LH407_00315.
2-Oxoglutarate <=> Succinyl-CoA. 2-Oxoglutarate + CoA + NAD+ <=> Succinyl-CoA + CO2 + NADH + H+ (R08549, EC 1.2.1.105). Catalysed by dihydrolipoyl dehydrogenase: lpdA; multifunctional 2-oxoglutarate metabolism enzyme: LH407_02625.
4-Aminobutanoate <=> Succinate semialdehyde. 4-Aminobutanoate + 2-Oxoglutarate <=> Succinate semialdehyde + L-Glutamate (R01648, EC 2.6.1.19). Catalysed by 4-aminobutyrate aminotransferase / (S)-3-amino-2-methylpropionate transaminase / 5-aminovalerate transaminase: gabT.
L-Glutamate <=> L-Glutamyl-tRNA(Glu). tRNA(Glu) + L-Glutamate + ATP <=> L-Glutamyl-tRNA(Glu) + Diphosphate + AMP (R05578, EC 6.1.1.17). Catalysed by glutamyl-tRNA synthetase: gltX (LH407_11635).
L-Glutamyl-tRNA(Glu) <=> (S)-4-Amino-5-oxopentanoate. L-Glutamyl-tRNA(Glu) + NADPH + H+ <=> (S)-4-Amino-5-oxopentanoate + tRNA(Glu) + NADP+ (R04109, EC 1.2.1.70). Catalysed by glutamyl-tRNA reductase: LH407_07825.
(S)-4-Amino-5-oxopentanoate <=> 5-Aminolevulinate. 5-Aminolevulinate <=> (S)-4-Amino-5-oxopentanoate (R02272, EC 5.4.3.8). Catalysed by glutamate-1-semialdehyde 2,1-aminomutase: LH407_02185, hemL (LH407_07895).
5-Aminolevulinate <=> Porphobilinogen. 2 5-Aminolevulinate <=> Porphobilinogen + 2 H2O (R00036, EC 4.2.1.24). Catalysed by porphobilinogen synthase: hemB (LH407_07890).
Porphobilinogen <=> Hydroxymethylbilane. 4 Porphobilinogen + H2O <=> Hydroxymethylbilane + 4 Ammonia (R00084, EC 2.5.1.61). Catalysed by hydroxymethylbilane synthase: hemC (LH407_07885).
3-Phospho-D-glycerate <=> 3-Phosphonooxypyruvate. 3-Phospho-D-glycerate + NAD+ <=> 3-Phosphonooxypyruvate + NADH + H+ (R01513, EC 1.1.1.95). Catalysed by D-3-phosphoglycerate dehydrogenase / 2-oxoglutarate reductase: LH407_08710, serA (LH407_11550).
D-Fructose 6-phosphate <=> D-Erythrose 4-phosphate. D-Fructose 6-phosphate + Orthophosphate <=> Acetyl phosphate + D-Erythrose 4-phosphate + H2O (R00761, EC 4.1.2.22). Catalysed by xylulose-5-phosphate/fructose-6-phosphate phosphoketolase: LH407_03625.
D-Fructose 6-phosphate <=> D-Fructose 1,6-bisphosphate. Diphosphate + D-Fructose 6-phosphate <=> Orthophosphate + D-Fructose 1,6-bisphosphate (R00764, EC 2.7.1.90). Catalysed by ATP-dependent phosphofructokinase / diphosphate-dependent phosphofructokinase: LH407_07930.
D-Ribose 5-phosphate <=> 5-Phospho-alpha-D-ribose 1-diphosphate. ATP + D-Ribose 5-phosphate <=> AMP + 5-Phospho-alpha-D-ribose 1-diphosphate (R01049, EC 2.7.6.1). Catalysed by ribose-phosphate pyrophosphokinase: LH407_03700.
L-Serine <=> 5,10-Methylenetetrahydromethanopterin. L-Serine + 5,6,7,8-Tetrahydromethanopterin <=> 5,10-Methylenetetrahydromethanopterin + Glycine + H2O (R09099, EC 2.1.2.1). Catalysed by glycine hydroxymethyltransferase: LH407_05050.
2-Phospho-D-glycerate <=> 3-Phospho-D-glycerate (R01518, EC 5.4.2.11). Catalysed by 2,3-bisphosphoglycerate-dependent phosphoglycerate mutase: LH407_04745.
alpha-D-Glucose 6-phosphate <=> beta-D-Fructose 6-phosphate (R02740, EC 5.3.1.9). Catalysed by glucose-6-phosphate isomerase: LH407_00465.
2,3-Dihydroxytoluene <=> 2-Hydroxy-6-keto-2,4-heptadienoate. 2,3-Dihydroxytoluene + Oxygen <=> 2-Hydroxy-6-keto-2,4-heptadienoate (R04089, EC 1.13.11.2). Catalysed by catechol 2,3-dioxygenase: LH407_06555.
D-Gluconic acid <=> 6-Phospho-D-gluconate. ATP + D-Gluconic acid <=> ADP + 6-Phospho-D-gluconate (R01737, EC 2.7.1.12). Catalysed by gluconokinase: LH407_03675.
2-Dehydro-3-deoxy-D-gluconate <=> (4S)-4,6-Dihydroxy-2,5-dioxohexanoate. 2-Dehydro-3-deoxy-D-gluconate + NAD+ <=> (4S)-4,6-Dihydroxy-2,5-dioxohexanoate + NADH + H+ (R01542, EC 1.1.1.127). Catalysed by 2-dehydro-3-deoxy-D-gluconate 5-dehydrogenase: LH407_04230.
L-Aspartate 4-semialdehyde <=> (2S,4S)-4-Hydroxy-2,3,4,5-tetrahydrodipicolinate. L-Aspartate 4-semialdehyde + Pyruvate <=> (2S,4S)-4-Hydroxy-2,3,4,5-tetrahydrodipicolinate + H2O (R10147, EC 4.3.3.7). Catalysed by 4-hydroxy-tetrahydrodipicolinate synthase: dapA (LH407_01695).
3-Oxopimeloyl-CoA <=> Glutaryl-CoA. 3-Oxopimeloyl-CoA + CoA <=> Glutaryl-CoA + Acetyl-CoA (R05586, EC 2.3.1.16). Catalysed by acetyl-CoA acyltransferase: LH407_14110.
Urate <=> 5-Hydroxyisourate. Urate + Oxygen + H2O <=> 5-Hydroxyisourate + Hydrogen peroxide (R02106, EC 1.7.3.3). Catalysed by urate oxidase: pucL (LH407_11320).
5-Hydroxyisourate <=> 5-Hydroxy-2-oxo-4-ureido-2,5-dihydro-1H-imidazole-5-carboxylate. 5-Hydroxyisourate + H2O <=> 5-Hydroxy-2-oxo-4-ureido-2,5-dihydro-1H-imidazole-5-carboxylate (R06601, EC 3.5.2.17). Catalysed by 5-hydroxyisourate hydrolase: uraH (LH407_11255).
5-Hydroxy-2-oxo-4-ureido-2,5-dihydro-1H-imidazole-5-carboxylate <=> (S)-Allantoin. 5-Hydroxy-2-oxo-4-ureido-2,5-dihydro-1H-imidazole-5-carboxylate <=> (S)-Allantoin + CO2 (R06604, EC 4.1.1.97). Catalysed by 2-oxo-4-hydroxy-4-carboxy-5-ureidoimidazoline decarboxylase: uraD (LH407_11250).
(S)-Allantoin <=> Allantoate. (S)-Allantoin + H2O <=> Allantoate (R02425, EC 3.5.2.5). Catalysed by allantoinase: allB (LH407_11370).
Ammonia <=> L-Glutamine. ATP + L-Glutamate + Ammonia <=> ADP + Orthophosphate + L-Glutamine (R00253, EC 6.3.1.2). Catalysed by glutamine synthetase: LH407_11055, LH407_13945, glnA (LH407_13960).
Allantoate <=> (S)-Ureidoglycine. Allantoate + H2O <=> (S)-Ureidoglycine + Ammonia + CO2 (R02423, EC 3.5.3.9). Catalysed by allantoate deiminase: LH407_11240.
1,3,7-Trimethyluric acid <=> 3,6,8-Trimethylallantoin. 1,3,7-Trimethyluric acid + Oxygen + 2 H2O <=> 3,6,8-Trimethylallantoin + CO2 + Hydrogen peroxide (R07981, EC 1.7.3.3). Catalysed by urate oxidase: pucL.
Acrylic acid <=> Acrylamide. Acrylic acid + Ammonia <=> Acrylamide + H2O (R05551, EC 3.5.1.4). Catalysed by amidase: LH407_02475, LH407_03160, LH407_04195, LH407_11230, LH407_13200.
O-Succinyl-L-homoserine + Hydrogen sulfide <=> L-Homocysteine + Succinate (R01288, EC 2.5.1.48). Catalysed by cystathionine gamma-synthase: LH407_09560.
Thiosulfate <=> Sulfite. Thiosulfate + Cyanide ion <=> Sulfite + Thiocyanate (R01931, EC 2.8.1.1). Catalysed by thiosulfate/3-mercaptopyruvate sulfurtransferase: LH407_03875, LH407_14140.
2-Dehydro-3-deoxy-L-galactonate <=> (4S)-4,6-Dihydroxy-2,5-dioxohexanoate. 2-Dehydro-3-deoxy-L-galactonate + NAD+ <=> (4S)-4,6-Dihydroxy-2,5-dioxohexanoate + NADH + H+ (R11035, EC 1.1.1.389). Catalysed by 2-dehydro-3-deoxy-L-galactonate 5-dehydrogenase: LH407_04225.
D-Glucose 1-phosphate <=> UDP-glucose. UTP + D-Glucose 1-phosphate <=> Diphosphate + UDP-glucose (R00289, EC 2.7.7.9). Catalysed by UTP--glucose-1-phosphate uridylyltransferase: galU (LH407_04145).
UDP-glucose <=> UDP-glucuronate. UDP-glucose + H2O + 2 NAD+ <=> UDP-glucuronate + 2 NADH + 2 H+ (R00286, EC 1.1.1.22). Catalysed by UDPglucose 6-dehydrogenase: LH407_10510.
O-Phospho-L-serine <=> L-Serine. O-Phospho-L-serine + H2O <=> L-Serine + Orthophosphate (R00582, EC 3.1.3.3). Catalysed by phosphoserine phosphatase: serB (LH407_00540).
D-Fructose 1-phosphate <=> Glycerone phosphate. D-Fructose 1-phosphate <=> Glycerone phosphate + D-Glyceraldehyde (R02568, EC 4.1.2.13). Catalysed by fructose-bisphosphate aldolase, class II: fbaA.
D-Glucose 1-phosphate <=> alpha-D-Glucose. D-Glucose 1-phosphate + H2O <=> alpha-D-Glucose + Orthophosphate (R00947, EC 3.1.3.10). Catalysed by glucose-1-phosphatase: LH407_02360, LH407_02365.
alpha-D-Glucose <=> beta-D-Glucose (R01602, EC 5.1.3.3). Catalysed by aldose 1-epimerase: LH407_05020.
beta-D-Glucose <=> beta-D-Glucose 6-phosphate. ATP + beta-D-Glucose <=> ADP + beta-D-Glucose 6-phosphate (R01600, EC 2.7.1.2). Catalysed by glucokinase: LH407_01060, LH407_02045.
beta-D-Glucose <=> beta-D-Glucose 6-phosphate. Polyphosphate + beta-D-Glucose <=> Polyphosphate + beta-D-Glucose 6-phosphate (R02187, EC 2.7.1.63). Catalysed by polyphosphate glucokinase: LH407_13840.
alpha-D-Glucose <=> alpha-D-Glucose 6-phosphate. ATP + alpha-D-Glucose <=> ADP + alpha-D-Glucose 6-phosphate (R01786, EC 2.7.1.2). Catalysed by glucokinase: LH407_01060, LH407_02045.
alpha-D-Glucose <=> alpha-D-Glucose 6-phosphate. Polyphosphate + alpha-D-Glucose <=> Polyphosphate + alpha-D-Glucose 6-phosphate (R02189, EC 2.7.1.63). Catalysed by polyphosphate glucokinase: LH407_13840.
D-Glucose 1-phosphate <=> alpha-D-Glucose 6-phosphate (R00959, EC 5.4.2.2). Catalysed by phosphoglucomutase: pgm (LH407_08225).
Pyridoxamine <=> Pyridoxal. Pyridoxamine + H2O + Oxygen <=> Pyridoxal + Ammonia + Hydrogen peroxide (R01710, EC 1.4.3.5). Catalysed by pyridoxamine 5'-phosphate oxidase: pdxH (LH407_04175), LH407_11390.
Pyridoxine <=> Pyridoxal. Pyridoxine + Oxygen <=> Pyridoxal + Hydrogen peroxide (R01711, EC 1.4.3.5). Catalysed by pyridoxamine 5'-phosphate oxidase: pdxH, LH407_11390.
L-Homoserine <=> O-Phospho-L-homoserine. ATP + L-Homoserine <=> ADP + O-Phospho-L-homoserine (R01771, EC 2.7.1.39). Catalysed by homoserine kinase: thrB (LH407_02385).
O-Phospho-L-homoserine <=> L-Threonine. O-Phospho-L-homoserine + H2O <=> L-Threonine + Orthophosphate (R01466, EC 4.2.3.1). Catalysed by threonine synthase: thrC (LH407_02390).
L-Threonine <=> Glycine. L-Threonine <=> Glycine + Acetaldehyde (R00751, EC 4.1.2.48). Catalysed by threonine aldolase: LH407_06690.
L-Homoserine <=> L-Aspartate 4-semialdehyde. L-Homoserine + NAD+ <=> L-Aspartate 4-semialdehyde + NADH + H+ (R01773, EC 1.1.1.3). Catalysed by homoserine dehydrogenase: LH407_02395.
L-Homoserine <=> L-Aspartate 4-semialdehyde. L-Homoserine + NADP+ <=> L-Aspartate 4-semialdehyde + NADPH + H+ (R01775, EC 1.1.1.3). Catalysed by homoserine dehydrogenase: LH407_02395.
L-Homoserine <=> O-Succinyl-L-homoserine. Succinyl-CoA + L-Homoserine <=> CoA + O-Succinyl-L-homoserine (R01777, EC 2.3.1.46). Catalysed by homoserine O-acetyltransferase/O-succinyltransferase: LH407_02545.
N-Succinyl-LL-2,6-diaminoheptanedioate <=> LL-2,6-Diaminoheptanedioate. N-Succinyl-LL-2,6-diaminoheptanedioate + H2O <=> Succinate + LL-2,6-Diaminoheptanedioate (R02734, EC 3.5.1.18). Catalysed by succinyl-diaminopimelate desuccinylase: dapE (LH407_03105), LH407_03260.
LL-2,6-Diaminoheptanedioate <=> meso-2,6-Diaminoheptanedioate (R02735, EC 5.1.1.7). Catalysed by diaminopimelate epimerase: dapF (LH407_01640).
meso-2,6-Diaminoheptanedioate <=> L-Lysine. meso-2,6-Diaminoheptanedioate <=> L-Lysine + CO2 (R00451, EC 4.1.1.20). Catalysed by diaminopimelate decarboxylase: lysA (LH407_02400).
D-Allose 6-phosphate <=> D-Allulose 6-phosphate (R09030, EC 5.3.1.6). Catalysed by ribose 5-phosphate isomerase B: LH407_12880.
7-Methyl-3-oxo-6-octenoyl-CoA <=> 5-Methylhex-4-enoyl-CoA + Acetyl-CoA. 7-Methyl-3-oxo-6-octenoyl-CoA + CoA <=> 5-Methylhex-4-enoyl-CoA + Acetyl-CoA (R08091, EC 2.3.1.16). Catalysed by acetyl-CoA acyltransferase: LH407_14110.
(2E)-5-Methylhexa-2,4-dienoyl-CoA <=> 3-Hydroxy-5-methylhex-4-enoyl-CoA. (2E)-5-Methylhexa-2,4-dienoyl-CoA + H2O <=> 3-Hydroxy-5-methylhex-4-enoyl-CoA (R08093, EC 4.2.1.17). Catalysed by enoyl-CoA hydratase: LH407_11695.
5-Methyl-3-oxo-4-hexenoyl-CoA <=> 3-Methylcrotonyl-CoA. 5-Methyl-3-oxo-4-hexenoyl-CoA + CoA <=> 3-Methylcrotonyl-CoA + Acetyl-CoA (R08095, EC 2.3.1.16). Catalysed by acetyl-CoA acyltransferase: LH407_14110.
O-Phospho-L-serine <=> 3-Phosphonooxypyruvate. O-Phospho-L-serine + 2-Oxoglutarate <=> 3-Phosphonooxypyruvate + L-Glutamate (R04173, EC 2.6.1.52). Catalysed by phosphoserine aminotransferase: serC (LH407_04345).
2,3,4,5-Tetrahydrodipicolinate <=> (2S,4S)-4-Hydroxy-2,3,4,5-tetrahydrodipicolinate. 2,3,4,5-Tetrahydrodipicolinate + NAD+ + H2O <=> (2S,4S)-4-Hydroxy-2,3,4,5-tetrahydrodipicolinate + NADH + H+ (R04198, EC 1.17.1.8). Catalysed by 4-hydroxy-tetrahydrodipicolinate reductase: dapB (LH407_01730).
2,3,4,5-Tetrahydrodipicolinate <=> (2S,4S)-4-Hydroxy-2,3,4,5-tetrahydrodipicolinate. 2,3,4,5-Tetrahydrodipicolinate + NADP+ + H2O <=> (2S,4S)-4-Hydroxy-2,3,4,5-tetrahydrodipicolinate + NADPH + H+ (R04199, EC 1.17.1.8). Catalysed by 4-hydroxy-tetrahydrodipicolinate reductase: dapB.
Protoanemonin <=> cis-Acetylacrylate. Protoanemonin + H2O <=> cis-Acetylacrylate (R05510, EC 3.1.1.45). Catalysed by carboxymethylenebutenolidase: LH407_06920.
2,3,4,5-Tetrahydrodipicolinate <=> N-Succinyl-2-L-amino-6-oxoheptanedioate. Succinyl-CoA + 2,3,4,5-Tetrahydrodipicolinate + H2O <=> CoA + N-Succinyl-2-L-amino-6-oxoheptanedioate (R04365, EC 2.3.1.117). Catalysed by 2,3,4,5-tetrahydropyridine-2,6-dicarboxylate N-succinyltransferase: dapD (LH407_03110).
N-Succinyl-LL-2,6-diaminoheptanedioate <=> N-Succinyl-2-L-amino-6-oxoheptanedioate. N-Succinyl-LL-2,6-diaminoheptanedioate + 2-Oxoglutarate <=> N-Succinyl-2-L-amino-6-oxoheptanedioate + L-Glutamate (R04475, EC 2.6.1.17). Catalysed by acetylornithine/N-succinyldiaminopimelate aminotransferase: LH407_01505; N-succinyldiaminopimelate aminotransferase: LH407_02905.
cis-4-Carboxymethylenebut-2-en-4-olide <=> 2-Maleylacetate. cis-4-Carboxymethylenebut-2-en-4-olide + H2O <=> 2-Maleylacetate (R03893, EC 3.1.1.45). Catalysed by carboxymethylenebutenolidase: LH407_06920.
3-Sulfocatechol <=> 2-Hydroxymuconate. 3-Sulfocatechol + Oxygen + H2O <=> 2-Hydroxymuconate + Sulfite (R07795, EC 1.13.11.2). Catalysed by catechol 2,3-dioxygenase: LH407_06555.
Chloroacetaldehyde <=> Chloroacetic acid. Chloroacetaldehyde + NAD+ + H2O <=> Chloroacetic acid + NADH + H+ (R05286, EC 1.2.1.3). Catalysed by aldehyde dehydrogenase (NAD+): LH407_02035.
trans-3-Chloroallyl aldehyde <=> trans-3-Chloroacrylic acid. trans-3-Chloroallyl aldehyde + H2O <=> trans-3-Chloroacrylic acid + 2 H+ (R05237, EC 1.2.1.3). Catalysed by aldehyde dehydrogenase (NAD+): LH407_02035.
cis-3-Chloroallyl aldehyde <=> cis-3-Chloroacrylic acid. cis-3-Chloroallyl aldehyde + H2O <=> cis-3-Chloroacrylic acid + 2 H+ (R05238, EC 1.2.1.3). Catalysed by aldehyde dehydrogenase (NAD+): LH407_02035.
3-Vinylcatechol <=> 2-Hydroxy-6-oxoocta-2,4,7-trienoate. 3-Vinylcatechol + Oxygen <=> 2-Hydroxy-6-oxoocta-2,4,7-trienoate (R05404, EC 1.13.11.2). Catalysed by catechol 2,3-dioxygenase: LH407_06555.
Benzoylacetyl-CoA <=> Benzoyl-CoA. Benzoylacetyl-CoA + CoA <=> Benzoyl-CoA + Acetyl-CoA (R05506, EC 2.3.1.16). Catalysed by acetyl-CoA acyltransferase: LH407_14110.
Phenylpropanoate <=> cis-3-(Carboxy-ethyl)-3,5-cyclo-hexadiene-1,2-diol. Phenylpropanoate + Oxygen + NADH + H+ <=> cis-3-(Carboxy-ethyl)-3,5-cyclo-hexadiene-1,2-diol + NAD+ (R06782, EC 1.14.12.19). Catalysed by 3-phenylpropionate/trans-cinnamate dioxygenase ferredoxin component: LH407_00500.
4-Chlorocatechol <=> 5-Chloro-2-hydroxymuconic semialdehyde. 4-Chlorocatechol + Oxygen <=> 5-Chloro-2-hydroxymuconic semialdehyde (R05406, EC 1.13.11.2). Catalysed by catechol 2,3-dioxygenase: LH407_06555.
cis-2-Chloro-4-carboxymethylenebut-2-en-1,4-olide <=> 2-Chloromaleylacetate. cis-2-Chloro-4-carboxymethylenebut-2-en-1,4-olide + H2O <=> 2-Chloromaleylacetate (R05511, EC 3.1.1.45). Catalysed by carboxymethylenebutenolidase: LH407_06920.
trans-4-Carboxymethylenebut-2-en-4-olide <=> 2-Maleylacetate. trans-4-Carboxymethylenebut-2-en-4-olide + H2O <=> 2-Maleylacetate (R06838, EC 3.1.1.45). Catalysed by carboxymethylenebutenolidase: LH407_06920.
Urea-1-carboxylate <=> CO2. Urea-1-carboxylate + H2O <=> 2 CO2 + 2 Ammonia (R00005, EC 3.5.1.54). Catalysed by allophanate hydrolase: atzF (LH407_13860).
2,5-Dichloro-carboxymethylenebut-2-en-4-olide <=> 2,5-Dichloro-4-oxohex-2-enedioate. 2,5-Dichloro-carboxymethylenebut-2-en-4-olide + H2O <=> 2,5-Dichloro-4-oxohex-2-enedioate (R06835, EC 3.1.1.45). Catalysed by carboxymethylenebutenolidase: LH407_06920.
2-Phenylacetamide <=> Phenylacetic acid. 2-Phenylacetamide + H2O <=> Phenylacetic acid + Ammonia (R02540, EC 3.5.1.4). Catalysed by amidase: LH407_02475, LH407_03160, LH407_04195, LH407_11230, LH407_13200.
Benzamide <=> Benzoate. Benzamide + H2O <=> Benzoate + Ammonia (R05590, EC 3.5.1.4). Catalysed by amidase: LH407_02475, LH407_03160, LH407_04195, LH407_11230, LH407_13200.
5-Fluoromuconolactone <=> 2-Maleylacetate. 5-Fluoromuconolactone + H2O <=> 2-Maleylacetate + Hydrofluoric acid (R08120, EC 3.1.1.45). Catalysed by carboxymethylenebutenolidase: LH407_06920.
4-Fluoromuconolactone <=> 2-Maleylacetate. 4-Fluoromuconolactone + H2O <=> 2-Maleylacetate + Hydrofluoric acid (R08121, EC 3.1.1.45). Catalysed by carboxymethylenebutenolidase: LH407_06920.
L-Fucose <=> L-Fucono-1,5-lactone. L-Fucose + NAD+ <=> L-Fucono-1,5-lactone + NADH + H+ (R08926, EC 1.1.1.122). Catalysed by D-threo-aldose 1-dehydrogenase: LH407_04220, LH407_07415.
L-Fucono-1,5-lactone <=> L-Fuconate. L-Fucono-1,5-lactone + H2O <=> L-Fuconate (R10689, EC 3.1.1.120). Catalysed by L-fucono-1,5-lactonase: LH407_04215, LH407_07410.
L-Fuconate <=> 2-Dehydro-3-deoxy-L-fuconate. L-Fuconate <=> 2-Dehydro-3-deoxy-L-fuconate + H2O (R03688, EC 4.2.1.68). Catalysed by L-fuconate dehydratase: LH407_07420.
2,3,5-Trichlorodienelactone <=> 2,3,5-Trichloromaleylacetate. 2,3,5-Trichlorodienelactone + H2O <=> 2,3,5-Trichloromaleylacetate (R09136, EC 3.1.1.45). Catalysed by carboxymethylenebutenolidase: LH407_06920.
3-Chloro-2-methyldienelactone <=> 3-Chloro-2-methylmaleylacetate. 3-Chloro-2-methyldienelactone + H2O <=> 3-Chloro-2-methylmaleylacetate (R09220, EC 3.1.1.45). Catalysed by carboxymethylenebutenolidase: LH407_06920.
2-Chloro-5-methyl-cis-dienelactone <=> 2-Chloro-5-methylmaleylacetate. 2-Chloro-5-methyl-cis-dienelactone + H2O <=> 2-Chloro-5-methylmaleylacetate (R09222, EC 3.1.1.45). Catalysed by carboxymethylenebutenolidase: LH407_06920.
Methanesulfonic acid <=> Sulfite. Methanesulfonic acid + Reduced FMN + Oxygen <=> FMN + Sulfite + H2O + Formaldehyde (R10206, EC 1.14.14.34, 1.14.14.5). Catalysed by FMN reductase: LH407_01765, msuE (LH407_08875).
3,24-Dioxocholest-4-en-26-oyl-CoA <=> 3-Oxochol-4-en-24-oyl-CoA. 3,24-Dioxocholest-4-en-26-oyl-CoA + CoA <=> 3-Oxochol-4-en-24-oyl-CoA + Propanoyl-CoA (R13467, EC 2.3.1.16). Catalysed by acetyl-CoA acyltransferase: LH407_14110.
3,22-Dioxochol-4-en-24-oyl-CoA <=> 3-Oxopregnene-20-carboxyl-CoA. 3,22-Dioxochol-4-en-24-oyl-CoA + CoA <=> 3-Oxopregnene-20-carboxyl-CoA + Acetyl-CoA (R13471, EC 2.3.1.16). Catalysed by acetyl-CoA acyltransferase: LH407_14110.
3-[(3aS,4S,5R,7aS)-5-Hydroxy-7a-methyl-1-oxooctahydro-1H-inden-4-yl]-3-oxopropanoyl-CoA <=> (3aS,4S,5R,7aS)-5-Hydroxy-7a-methyl-1-oxooctahydro-1H-indene-4-carboxyl-CoA + Acetyl-CoA. 3-[(3aS,4S,5R,7aS)-5-Hydroxy-7a-methyl-1-oxooctahydro-1H-inden-4-yl]-3-oxopropanoyl-CoA + CoA <=> (3aS,4S,5R,7aS)-5-Hydroxy-7a-methyl-1-oxooctahydro-1H-indene-4-carboxyl-CoA + Acetyl-CoA (R13479, EC 2.3.1.16). Catalysed by acetyl-CoA acyltransferase: LH407_14110.
9-Carboxy-6-methyl-3,7-dioxononanoyl-CoA <=> 7-Carboxy-4-methyl-5-oxoheptanoyl-CoA. 9-Carboxy-6-methyl-3,7-dioxononanoyl-CoA + CoA <=> 7-Carboxy-4-methyl-5-oxoheptanoyl-CoA + Acetyl-CoA (R13483, EC 2.3.1.16). Catalysed by acetyl-CoA acyltransferase: LH407_14110.

## Modules complete in this genome
Pentose phosphate pathway (Pentose phosphate cycle) (M00004)
Pentose phosphate pathway, oxidative phase, glucose-6P => ribulose-5P (M00006)
Pentose phosphate pathway, non-oxidative phase, fructose-6P => ribose-5P (M00007)
Phosphate acetyltransferase-acetate kinase pathway, acetyl-CoA => acetate (M00579)
Methylcitrate cycle (M00982)
